One subsystem of AGORA2 Helicobacter pylori Hp M6, a genome-scale metabolic model of Helicobacter pylori Hp M6, version 2.01: 6 reactions and 7 genes.
Reactions are grouped by the subsystem they have in other AGORA2 strains.

1. 3, 4-Dihydroxyphenylethyleneglycol:NAD+ Oxidoreductase, EC 1.1.1.1
   3,4-Dihydroxymandelaldehyde + proton + Nicotinamide adenine dinucleotide - reduced <-> 3,4-Dihydroxyphenylethyleneglycol + Nicotinamide adenine dinucleotide  (cytoplasm)
   Genes: AYS15_RS00015 or AYS15_RS01135
   Rhea 31150; KEGG R04880; MetaNetX MNXR94833

2. Arogenate dehydrogenase (NAD+), EC 1.3.1.43
   L-Arogenate + Nicotinamide adenine dinucleotide <-> Carbon dioxide + Nicotinamide adenine dinucleotide - reduced + L-tyrosine  (cytoplasm)
   Genes: 992122.3.1658_24.peg
   MetaNetX MNXR7251

3. Tyrosine Transaminase, EC 2.6.1.1, 2.6.1.5, 2.6.1.57, 2.6.1.9
   2-Oxoglutarate + L-tyrosine <-> 3-(4-hydroxyphenyl)pyruvate + L-glutamate  (cytoplasm)
   Genes: 992122.3.967_21.peg
   KEGG R00734; MetaNetX MNXR105000

4. prephenate dehydrogenase, EC 1.3.1.12
   Nicotinamide adenine dinucleotide + Prephenate -> 3-(4-hydroxyphenyl)pyruvate + Carbon dioxide + Nicotinamide adenine dinucleotide - reduced  (cytoplasm)
   Genes: 992122.3.1658_24.peg
   MetaNetX MNXR4402

5. PrephenateNADP+ oxidoreductase(decarboxylating), EC 1.3.1.13
   Nicotinamide adenine dinucleotide phosphate + Prephenate -> 3-(4-hydroxyphenyl)pyruvate + Carbon dioxide + Nicotinamide adenine dinucleotide phosphate - reduced  (cytoplasm)
   Genes: AYS15_RS07945 or WP_000643513.1
   MetaNetX MNXR4403

6. ATP:[protein]-L-tyrosine O-phosphotransferase (receptor-type)
   ATP + proton + Protein tyrosine <-> Protein Tyrosine Phosphate + ADP  (cytoplasm)
   Genes: WP_001168635.1

Genes: AYS15_RS00015, AYS15_RS01135, 992122.3.1658_24.peg, AYS15_RS07945, WP_000643513.1, WP_001168635.1, 992122.3.967_21.peg

Subsystem: Tyrosine metabolism